A KEGG organism pathway
Organism: Enterococcus raffinosus (Prokaryotes > Bacteria > Bacilli > Enterococcus) (part 1 of 2)
Derived from the reference map by orthology, which does not show that the pathway is active here.

[Reaction sequence 1]
Step 1: Pyruvate <=> (S)-2-Acetolactate. (S)-2-Acetolactate + CO2 <=> 2 Pyruvate (R00226, EC 2.2.1.6). Catalysed by acetolactate synthase I/II/III large subunit: ilvB (J9537_08635), alsS (J9537_09125); acetolactate synthase I/III small subunit: ilvN (J9537_08630).
Step 2: (S)-2-Acetolactate <=> 3-Hydroxy-3-methyl-2-oxobutanoic acid (R05071, EC 1.1.1.86). Catalysed by ketol-acid reductoisomerase: ilvC (J9537_08625).
Step 3: 3-Hydroxy-3-methyl-2-oxobutanoic acid <=> (R)-2,3-Dihydroxy-3-methylbutanoate. (R)-2,3-Dihydroxy-3-methylbutanoate + NADP+ <=> 3-Hydroxy-3-methyl-2-oxobutanoic acid + NADPH + H+ (R04440, EC 1.1.1.86). Catalysed by ketol-acid reductoisomerase: ilvC.
* Alternative to steps 2-3: (S)-2-Acetolactate => (R)-2,3-Dihydroxy-3-methylbutanoate. (R)-2,3-Dihydroxy-3-methylbutanoate + NADP+ <=> (S)-2-Acetolactate + NADPH + H+ (R04439, EC 1.1.1.86). Catalysed by ketol-acid reductoisomerase: ilvC.
Step 4: (R)-2,3-Dihydroxy-3-methylbutanoate <=> 3-Methyl-2-oxobutanoic acid. (R)-2,3-Dihydroxy-3-methylbutanoate <=> 3-Methyl-2-oxobutanoic acid + H2O (R04441, EC 4.2.1.9). Catalysed by dihydroxy-acid dehydratase: ilvD (J9537_08640).
Step 5: 3-Methyl-2-oxobutanoic acid <=> L-Valine. L-Valine + 2-Oxoglutarate <=> 3-Methyl-2-oxobutanoic acid + L-Glutamate (R01214, EC 2.6.1.42). Catalysed by branched-chain amino acid aminotransferase: J9537_07385.
Step 6: New starting compound: 2-Oxobutanoate <=> (S)-2-Aceto-2-hydroxybutanoate. Pyruvate + 2-Oxobutanoate <=> (S)-2-Aceto-2-hydroxybutanoate + CO2 (R08648, EC 2.2.1.6). Catalysed by acetolactate synthase I/II/III large subunit: ilvB, alsS; acetolactate synthase I/III small subunit: ilvN.
Step 7: (S)-2-Aceto-2-hydroxybutanoate <=> (R)-3-Hydroxy-3-methyl-2-oxopentanoate (R05069, EC 1.1.1.86). Catalysed by ketol-acid reductoisomerase: ilvC.
Step 8: (R)-3-Hydroxy-3-methyl-2-oxopentanoate <=> (R)-2,3-Dihydroxy-3-methylpentanoate. (R)-2,3-Dihydroxy-3-methylpentanoate + NADP+ <=> (R)-3-Hydroxy-3-methyl-2-oxopentanoate + NADPH + H+ (R05068, EC 1.1.1.86). Catalysed by ketol-acid reductoisomerase: ilvC.
Step 9: (R)-2,3-Dihydroxy-3-methylpentanoate <=> (S)-3-Methyl-2-oxopentanoic acid. (R)-2,3-Dihydroxy-3-methylpentanoate <=> (S)-3-Methyl-2-oxopentanoic acid + H2O (R05070, EC 4.2.1.9). Catalysed by dihydroxy-acid dehydratase: ilvD.
Step 10: (S)-3-Methyl-2-oxopentanoic acid <=> L-Isoleucine. L-Isoleucine + 2-Oxoglutarate <=> (S)-3-Methyl-2-oxopentanoic acid + L-Glutamate (R02199, EC 2.6.1.42). Catalysed by branched-chain amino acid aminotransferase: J9537_07385.

[Reaction sequence 2]
Step 1: 5-Phospho-alpha-D-ribose 1-diphosphate <=> 1-(5-Phospho-D-ribosyl)-ATP. 1-(5-Phospho-D-ribosyl)-ATP + Diphosphate <=> ATP + 5-Phospho-alpha-D-ribose 1-diphosphate (R01071, EC 2.4.2.17). Catalysed by ATP phosphoribosyltransferase: J9537_04015.
Step 2: 1-(5-Phospho-D-ribosyl)-ATP <=> Phosphoribosyl-AMP. 1-(5-Phospho-D-ribosyl)-ATP + H2O <=> Phosphoribosyl-AMP + Diphosphate (R04035, EC 3.6.1.31). Catalysed by phosphoribosyl-AMP cyclohydrolase / phosphoribosyl-ATP pyrophosphohydrolase: J9537_04050.
Step 3: Phosphoribosyl-AMP <=> 5-(5-Phospho-D-ribosylaminoformimino)-1-(5-phosphoribosyl)-imidazole-4-carboxamide. Phosphoribosyl-AMP + H2O <=> 5-(5-Phospho-D-ribosylaminoformimino)-1-(5-phosphoribosyl)-imidazole-4-carboxamide (R04037, EC 3.5.4.19). Catalysed by phosphoribosyl-AMP cyclohydrolase / phosphoribosyl-ATP pyrophosphohydrolase: J9537_04050.
Step 4: 5-(5-Phospho-D-ribosylaminoformimino)-1-(5-phosphoribosyl)-imidazole-4-carboxamide <=> N-(5'-Phospho-D-1'-ribulosylformimino)-5-amino-1-(5''-phospho-D-ribosyl)-4-imidazolecarboxamide (R04640, EC 5.3.1.16). Catalysed by phosphoribosylformimino-5-aminoimidazole carboxamide ribotide isomerase: hisA (J9537_04040).
Step 5: N-(5'-Phospho-D-1'-ribulosylformimino)-5-amino-1-(5''-phospho-D-ribosyl)-4-imidazolecarboxamide <=> D-erythro-1-(Imidazol-4-yl)glycerol 3-phosphate. N-(5'-Phospho-D-1'-ribulosylformimino)-5-amino-1-(5''-phospho-D-ribosyl)-4-imidazolecarboxamide + L-Glutamine <=> D-erythro-1-(Imidazol-4-yl)glycerol 3-phosphate + 1-(5'-Phosphoribosyl)-5-amino-4-imidazolecarboxamide + L-Glutamate (R04558, EC 4.3.2.10). Catalysed by imidazole glycerol-phosphate synthase subunit HisF: hisF (J9537_04045); imidazole glycerol-phosphate synthase subunit HisH: hisH (J9537_04035).
Step 6: D-erythro-1-(Imidazol-4-yl)glycerol 3-phosphate <=> 3-(Imidazol-4-yl)-2-oxopropyl phosphate. D-erythro-1-(Imidazol-4-yl)glycerol 3-phosphate <=> 3-(Imidazol-4-yl)-2-oxopropyl phosphate + H2O (R03457, EC 4.2.1.19). Catalysed by imidazoleglycerol-phosphate dehydratase: hisB (J9537_04030).
Step 7: 3-(Imidazol-4-yl)-2-oxopropyl phosphate <=> L-Histidinol phosphate. L-Histidinol phosphate + 2-Oxoglutarate <=> 3-(Imidazol-4-yl)-2-oxopropyl phosphate + L-Glutamate (R03243, EC 2.6.1.9). Catalysed by histidinol-phosphate aminotransferase: J9537_04025.
Step 8: L-Histidinol phosphate <=> L-Histidinol. L-Histidinol phosphate + H2O <=> L-Histidinol + Orthophosphate (R03013, EC 3.1.3.15). Catalysed by histidinol-phosphatase (PHP family): J9537_04055.
Step 9: L-Histidinol <=> L-Histidinal. L-Histidinol + NAD+ <=> L-Histidinal + NADH + H+ (R03012, EC 1.1.1.23). Catalysed by histidinol dehydrogenase: hisD (J9537_04020).
Step 10: L-Histidinal <=> L-Histidine. L-Histidinal + H2O + NAD+ <=> L-Histidine + NADH + H+ (R01163, EC 1.1.1.23). Catalysed by histidinol dehydrogenase: hisD.

[Reaction sequence 3]
Step 1: Chorismate <=> Anthranilate. Chorismate + Ammonia <=> Anthranilate + Pyruvate + H2O (R00985, EC 4.1.3.27). Catalysed by anthranilate synthase component I: trpE (J9537_15075); anthranilate synthase component II: J9537_15080. Alternatively: Chorismate + L-Glutamine <=> Anthranilate + Pyruvate + L-Glutamate (R00986, EC 4.1.3.27). Catalysed by anthranilate synthase component I: trpE; anthranilate synthase component II: J9537_15080.
Step 2: Anthranilate <=> N-(5-Phospho-D-ribosyl)anthranilate. N-(5-Phospho-D-ribosyl)anthranilate + Diphosphate <=> Anthranilate + 5-Phospho-alpha-D-ribose 1-diphosphate (R01073, EC 2.4.2.18). Catalysed by anthranilate phosphoribosyltransferase: trpD (J9537_15085).
Step 3: N-(5-Phospho-D-ribosyl)anthranilate <=> 1-(2-Carboxyphenylamino)-1-deoxy-D-ribulose 5-phosphate (R03509, EC 5.3.1.24). Catalysed by phosphoribosylanthranilate isomerase: J9537_15095.
Step 4: 1-(2-Carboxyphenylamino)-1-deoxy-D-ribulose 5-phosphate <=> Indoleglycerol phosphate. 1-(2-Carboxyphenylamino)-1-deoxy-D-ribulose 5-phosphate <=> Indoleglycerol phosphate + CO2 + H2O (R03508, EC 4.1.1.48). Catalysed by indole-3-glycerol phosphate synthase: trpC (J9537_15090).
Step 5: Indoleglycerol phosphate <=> L-Tryptophan. L-Serine + Indoleglycerol phosphate <=> L-Tryptophan + D-Glyceraldehyde 3-phosphate + H2O (R02722, EC 4.2.1.20). Catalysed by tryptophan synthase alpha chain: trpA (J9537_15105); tryptophan synthase beta chain: trpB (J9537_15100).

[Reaction sequence 4]
Step 1: L-Aspartate <=> 4-Phospho-L-aspartate. ATP + L-Aspartate <=> ADP + 4-Phospho-L-aspartate (R00480, EC 2.7.2.4). Catalysed by aspartate kinase: J9537_03260.
Step 2: 4-Phospho-L-aspartate <=> L-Aspartate 4-semialdehyde. L-Aspartate 4-semialdehyde + Orthophosphate + NADP+ <=> 4-Phospho-L-aspartate + NADPH + H+ (R02291, EC 1.2.1.11). Catalysed by aspartate-semialdehyde dehydrogenase: J9537_02950.
Step 3: L-Aspartate 4-semialdehyde <=> L-Homoserine. L-Homoserine + NAD+ <=> L-Aspartate 4-semialdehyde + NADH + H+ (R01773, EC 1.1.1.3). Catalysed by homoserine dehydrogenase: J9537_03930. Alternatively: L-Homoserine + NADP+ <=> L-Aspartate 4-semialdehyde + NADPH + H+ (R01775, EC 1.1.1.3). Catalysed by homoserine dehydrogenase: J9537_03930.
Step 4: L-Homoserine <=> O-Phospho-L-homoserine. ATP + L-Homoserine <=> ADP + O-Phospho-L-homoserine (R01771, EC 2.7.1.39). Catalysed by homoserine kinase: J9537_03940.
Step 5: O-Phospho-L-homoserine <=> L-Threonine. O-Phospho-L-homoserine + H2O <=> L-Threonine + Orthophosphate (R01466, EC 4.2.3.1). Catalysed by threonine synthase: J9537_03935.

[Reaction sequence 5]
Step 1: 3-Methyl-2-oxobutanoic acid + Acetyl-CoA <=> alpha-Isopropylmalate. alpha-Isopropylmalate + CoA <=> Acetyl-CoA + 3-Methyl-2-oxobutanoic acid + H2O (R01213, EC 2.3.3.13). Catalysed by 2-isopropylmalate synthase: J9537_10935.
Step 2: alpha-Isopropylmalate <=> (2R,3S)-3-Isopropylmalate. alpha-Isopropylmalate <=> 2-Isopropylmaleate + H2O (R03968, EC 4.2.1.33). Catalysed by 3-isopropylmalate/(R)-2-methylmalate dehydratase large subunit: leuC (J9537_10945); 3-isopropylmalate/(R)-2-methylmalate dehydratase small subunit: leuD (J9537_10950). Then: (2R,3S)-3-Isopropylmalate <=> 2-Isopropylmaleate + H2O (R04001, EC 4.2.1.33). Catalysed by 3-isopropylmalate/(R)-2-methylmalate dehydratase large subunit: leuC; 3-isopropylmalate/(R)-2-methylmalate dehydratase small subunit: leuD.
Step 3: (2R,3S)-3-Isopropylmalate => 4-Methyl-2-oxopentanoate. (2R,3S)-3-Isopropylmalate + NAD+ <=> (2S)-2-Isopropyl-3-oxosuccinate + NADH + H+ (R04426, EC 1.1.1.85). Catalysed by 3-isopropylmalate dehydrogenase: leuB (J9537_10940). Then: 4-Methyl-2-oxopentanoate + CO2 <=> (2S)-2-Isopropyl-3-oxosuccinate (R01652). Non-enzymatic.

[Reaction sequence 6]
Step 1: D-Glucose 1-phosphate <=> dTDP-glucose. dTTP + D-Glucose 1-phosphate <=> Diphosphate + dTDP-glucose (R02328, EC 2.7.7.24). Catalysed by glucose-1-phosphate thymidylyltransferase: rfbA (J9537_10150).
Step 2: dTDP-glucose <=> dTDP-4-oxo-6-deoxy-D-glucose. dTDP-glucose <=> dTDP-4-oxo-6-deoxy-D-glucose + H2O (R06513, EC 4.2.1.46). Catalysed by dTDP-glucose 4,6-dehydratase: rfbB (J9537_10140).
Step 3: dTDP-4-oxo-6-deoxy-D-glucose <=> dTDP-4-dehydro-beta-L-rhamnose (R06514, EC 5.1.3.13). Catalysed by dTDP-4-dehydrorhamnose 3,5-epimerase: rfbC (J9537_10145).
Step 4: dTDP-4-dehydro-beta-L-rhamnose <=> dTDP-L-rhamnose. dTDP-L-rhamnose + NADP+ <=> dTDP-4-dehydro-beta-L-rhamnose + NADPH + H+ (R02777, EC 1.1.1.133). Catalysed by dTDP-4-dehydrorhamnose reductase: rfbD (J9537_10135), J9537_15990.

[Reaction sequence 7]
Step 1: Dimethylallyl diphosphate + Isopentenyl diphosphate <=> Geranyl diphosphate. Dimethylallyl diphosphate + Isopentenyl diphosphate <=> Diphosphate + Geranyl diphosphate (R01658, EC 2.5.1.1). Catalysed by geranylgeranyl diphosphate synthase, type II: J9537_10350.
Step 2: Geranyl diphosphate + Isopentenyl diphosphate <=> trans,trans-Farnesyl diphosphate. Geranyl diphosphate + Isopentenyl diphosphate <=> Diphosphate + trans,trans-Farnesyl diphosphate (R02003, EC 2.5.1.10). Catalysed by geranylgeranyl diphosphate synthase, type II: J9537_10350.
Step 3: trans,trans-Farnesyl diphosphate + Isopentenyl diphosphate <=> Geranylgeranyl diphosphate. trans,trans-Farnesyl diphosphate + Isopentenyl diphosphate <=> Diphosphate + Geranylgeranyl diphosphate (R02061, EC 2.5.1.29). Catalysed by geranylgeranyl diphosphate synthase, type II: J9537_10350.

[Reaction sequence 8]
Step 1: L-Serine <=> O-Acetyl-L-serine. L-Serine + Acetyl-CoA <=> O-Acetyl-L-serine + CoA (R00586, EC 2.3.1.30). Catalysed by serine O-acetyltransferase: cysE (J9537_00700), J9537_12065.
Step 2: O-Acetyl-L-serine + Hydrogen sulfide <=> L-Cysteine. O-Acetyl-L-serine + Hydrogen sulfide <=> L-Cysteine + Acetate (R00897, EC 2.5.1.47). Catalysed by cysteine synthase: cysK (J9537_08265), J9537_13730.

[Reaction sequence 9 (genes listed for only part of it)]
Step 1: L-Aspartate <=> 4-Phospho-L-aspartate. Reaction R00480 (J9537_03260), as in step 1 of reaction sequence 4.
Step 2: 4-Phospho-L-aspartate <=> L-Aspartate 4-semialdehyde. Reaction R02291 (J9537_02950), as in step 2 of reaction sequence 4.
Step 3: L-Aspartate 4-semialdehyde <=> (2S,4S)-4-Hydroxy-2,3,4,5-tetrahydrodipicolinate. L-Aspartate 4-semialdehyde + Pyruvate <=> (2S,4S)-4-Hydroxy-2,3,4,5-tetrahydrodipicolinate + H2O (R10147, EC 4.3.3.7). Catalysed by 4-hydroxy-tetrahydrodipicolinate synthase: J9537_15370, dapA (J9537_19910).
Step 4: (2S,4S)-4-Hydroxy-2,3,4,5-tetrahydrodipicolinate <=> 2,3,4,5-Tetrahydrodipicolinate. 2,3,4,5-Tetrahydrodipicolinate + NAD+ + H2O <=> (2S,4S)-4-Hydroxy-2,3,4,5-tetrahydrodipicolinate + NADH + H+ (R04198, EC 1.17.1.8). Catalysed by 4-hydroxy-tetrahydrodipicolinate reductase: J9537_11740, J9537_15375. Alternatively: 2,3,4,5-Tetrahydrodipicolinate + NADP+ + H2O <=> (2S,4S)-4-Hydroxy-2,3,4,5-tetrahydrodipicolinate + NADPH + H+ (R04199, EC 1.17.1.8). Catalysed by 4-hydroxy-tetrahydrodipicolinate reductase: J9537_11740, J9537_15375.
Step 5: 2,3,4,5-Tetrahydrodipicolinate <=> LL-2,6-Diaminoheptanedioate. Reaction R07613. No gene is listed for this step.
Step 6: LL-2,6-Diaminoheptanedioate <=> meso-2,6-Diaminoheptanedioate (R02735, EC 5.1.1.7). Catalysed by diaminopimelate epimerase: J9537_20025.
Step 7: meso-2,6-Diaminoheptanedioate <=> L-Lysine. meso-2,6-Diaminoheptanedioate <=> L-Lysine + CO2 (R00451, EC 4.1.1.20). Catalysed by diaminopimelate decarboxylase: lysA (J9537_20020).

[Reaction sequence 10 (genes listed for only part of it)]
Step 1: Phosphoenolpyruvate + D-Erythrose 4-phosphate <=> 2-Dehydro-3-deoxy-D-arabino-heptonate 7-phosphate. Phosphoenolpyruvate + D-Erythrose 4-phosphate + H2O <=> 2-Dehydro-3-deoxy-D-arabino-heptonate 7-phosphate + Orthophosphate (R01826, EC 2.5.1.54). Catalysed by 3-deoxy-7-phosphoheptulonate synthase: aroF (J9537_07730).
Step 2: 2-Dehydro-3-deoxy-D-arabino-heptonate 7-phosphate <=> 3-Dehydroquinate. 2-Dehydro-3-deoxy-D-arabino-heptonate 7-phosphate <=> 3-Dehydroquinate + Orthophosphate (R03083, EC 4.2.3.4). Catalysed by 3-dehydroquinate synthase: J9537_06485, aroB (J9537_07735).
Step 3: 3-Dehydroquinate <=> 3-Dehydroshikimate. 3-Dehydroquinate <=> 3-Dehydroshikimate + H2O (R03084, EC 4.2.1.10). Catalysed by 3-dehydroquinate dehydratase I: aroD (J9537_08920), J9537_14740.
Step 4: 3-Dehydroshikimate <=> Shikimate. Reaction R02413. No gene is listed for this step.
Step 5: Shikimate <=> Shikimate 3-phosphate. ATP + Shikimate <=> ADP + Shikimate 3-phosphate (R02412, EC 2.7.1.71). Catalysed by shikimate kinase: J9537_07755.
Step 6: Shikimate 3-phosphate <=> 5-O-(1-Carboxyvinyl)-3-phosphoshikimate. Phosphoenolpyruvate + Shikimate 3-phosphate <=> Orthophosphate + 5-O-(1-Carboxyvinyl)-3-phosphoshikimate (R03460, EC 2.5.1.19). Catalysed by 3-phosphoshikimate 1-carboxyvinyltransferase: aroA (J9537_07750).
Step 7: 5-O-(1-Carboxyvinyl)-3-phosphoshikimate <=> Chorismate. 5-O-(1-Carboxyvinyl)-3-phosphoshikimate <=> Chorismate + Orthophosphate (R01714, EC 4.2.3.5). Catalysed by chorismate synthase: aroC (J9537_07740).

[Reaction sequence 11 (genes listed for only part of it)]
Step 1: Acetyl-CoA <=> Acetoacetyl-CoA. Reaction R00238. No gene is listed for this step.
Step 2: Acetoacetyl-CoA + Acetyl-CoA <=> (S)-3-Hydroxy-3-methylglutaryl-CoA. (S)-3-Hydroxy-3-methylglutaryl-CoA + CoA <=> Acetyl-CoA + H2O + Acetoacetyl-CoA (R01978, EC 2.3.3.10). Catalysed by hydroxymethylglutaryl-CoA synthase: J9537_05435.
Step 3: (S)-3-Hydroxy-3-methylglutaryl-CoA <=> (R)-Mevalonate. Reaction R02082. No gene is listed for this step.
Step 4: (R)-Mevalonate <=> (R)-5-Phosphomevalonate. ATP + (R)-Mevalonate <=> ADP + (R)-5-Phosphomevalonate (R02245, EC 2.7.1.36). Catalysed by mevalonate kinase: mvk (J9537_01850).
Step 5: (R)-5-Phosphomevalonate <=> (R)-5-Diphosphomevalonate. ATP + (R)-5-Phosphomevalonate <=> ADP + (R)-5-Diphosphomevalonate (R03245, EC 2.7.4.2). Catalysed by phosphomevalonate kinase: J9537_01840.
Step 6: (R)-5-Diphosphomevalonate <=> Isopentenyl diphosphate. ATP + (R)-5-Diphosphomevalonate <=> ADP + Orthophosphate + Isopentenyl diphosphate + CO2 (R01121, EC 4.1.1.33). Catalysed by diphosphomevalonate decarboxylase: mvaD (J9537_01845).
Step 7: Isopentenyl diphosphate <=> Dimethylallyl diphosphate (R01123, EC 5.3.3.2). Catalysed by isopentenyl-diphosphate Delta-isomerase: fni (J9537_01835).

[Reaction sequence 12 (genes listed for only part of it)]
Step 1: Ammonia <=> L-Glutamine. ATP + L-Glutamate + Ammonia <=> ADP + Orthophosphate + L-Glutamine (R00253, EC 6.3.1.2). Catalysed by glutamine synthetase: glnA (J9537_05785).
Step 2: L-Glutamine <=> Carbamoyl phosphate. 2 ATP + L-Glutamine + HCO3- + H2O <=> 2 ADP + Orthophosphate + L-Glutamate + Carbamoyl phosphate (R00575, EC 6.3.5.5). Catalysed by carbamoyl-phosphate synthase large subunit: carB (J9537_07660); carbamoyl-phosphate synthase small subunit: J9537_07655.
Step 3: Carbamoyl phosphate <=> L-Citrulline. Carbamoyl phosphate + L-Ornithine <=> Orthophosphate + L-Citrulline (R01398, EC 2.1.3.3). Catalysed by ornithine carbamoyltransferase: argF (J9537_09565).
Step 4: L-Citrulline <=> N-(L-Arginino)succinate. ATP + L-Citrulline + L-Aspartate <=> AMP + Diphosphate + N-(L-Arginino)succinate (R01954, EC 6.3.4.5). Catalysed by argininosuccinate synthase: J9537_14460.
Step 5: N-(L-Arginino)succinate <=> L-Arginine. N-(L-Arginino)succinate <=> Fumarate + L-Arginine (R01086, EC 4.3.2.1). Catalysed by argininosuccinate lyase: argH (J9537_14465).
Step 6: L-Arginine <=> CO2 + Ammonia. Reaction R13308. No gene is listed for this step.

[Reaction sequence 13 (genes listed for only part of it)]
Step 1: D-Glucose 1-phosphate <=> ADP-glucose. ATP + D-Glucose 1-phosphate <=> Diphosphate + ADP-glucose (R00948, EC 2.7.7.27). Catalysed by glucose-1-phosphate adenylyltransferase: J9537_06805, glgD (J9537_06810).
Step 2: ADP-glucose <=> Amylose. ADP-glucose + Amylose <=> ADP + Amylose (R02421, EC 2.4.1.21). Catalysed by starch synthase: glgA (J9537_06815).
Step 3: Amylose <=> Starch (R02110, EC 2.4.1.18). Catalysed by 1,4-alpha-glucan branching enzyme: glgB (J9537_06800).
Step 4: Starch <=> Maltodextrin. Reaction R11261. No gene is listed for this step.
Step 5: Maltodextrin <=> 1-alpha-D-[(1->4)-alpha-D-Glucosyl](n-1)-alpha-D-glucopyranoside. Reaction R01824. No gene is listed for this step.
Step 6: 1-alpha-D-[(1->4)-alpha-D-Glucosyl](n-1)-alpha-D-glucopyranoside <=> alpha,alpha-Trehalose. Reaction R11256. No gene is listed for this step.

[Further reactions]
* (S)-3-Hydroxy-3-methylglutaryl-CoA <=> (R)-Mevalonate. (R)-Mevalonate + CoA + 2 NAD+ <=> (S)-3-Hydroxy-3-methylglutaryl-CoA + 2 NADH + 2 H+ (R02081, EC 1.1.1.88). Catalysed by hydroxymethylglutaryl-CoA reductase: J9537_05440.
* Porphobilinogen <=> Hydroxymethylbilane. 4 Porphobilinogen + H2O <=> Hydroxymethylbilane + 4 Ammonia (R00084, EC 2.5.1.61). Catalysed by hydroxymethylbilane synthase: hemC (J9537_06415).
* Hydroxymethylbilane <=> Uroporphyrinogen III. Hydroxymethylbilane <=> Uroporphyrinogen III + H2O (R03165, EC 4.2.1.75). Catalysed by uroporphyrinogen-III synthase: J9537_06420; uroporphyrinogen III methyltransferase / synthase: cobA (J9537_06370).
* Coproporphyrinogen III <=> Protoporphyrinogen IX. Coproporphyrinogen III + 2 S-Adenosyl-L-methionine <=> Protoporphyrinogen IX + 2 CO2 + 2 L-Methionine + 2 5'-Deoxyadenosine (R06895, EC 1.3.98.3). Catalysed by oxygen-independent coproporphyrinogen III oxidase: J9537_06455.
* 2-Phosphoglycolate <=> Glycolate. 2-Phosphoglycolate + H2O <=> Glycolate + Orthophosphate (R01334, EC 3.1.3.18). Catalysed by phosphoglycolate phosphatase: J9537_03120.
* Glyoxylate + L-Glutamate <=> 2-Oxoglutarate + Glycine. Glycine + 2-Oxoglutarate <=> Glyoxylate + L-Glutamate (R00372, EC 2.6.1.-). Catalysed by 2-aminoadipate transaminase: J9537_09180.
* Glycine <=> L-Serine. 5,10-Methylenetetrahydrofolate + Glycine + H2O <=> Tetrahydrofolate + L-Serine (R00945, EC 2.1.2.1). Catalysed by glycine hydroxymethyltransferase: J9537_10690.
* Hydroxypyruvate <=> D-Glycerate. D-Glycerate + NAD+ <=> Hydroxypyruvate + NADH + H+ (R01388, EC 1.1.1.29). Catalysed by glycerate dehydrogenase: J9537_04965.
* Glycine <=> Ammonia. Glycine + Tetrahydrofolate + NAD+ <=> 5,10-Methylenetetrahydrofolate + Ammonia + CO2 + NADH + H+ (R01221, EC 1.4.1.27). Catalysed by dihydrolipoyl dehydrogenase: lpdA (J9537_00465), lpdA (J9537_08120); glycine cleavage system H protein: J9537_10655.
* 5-Amino-6-(5'-phospho-D-ribitylamino)uracil <=> 5-Amino-6-(1-D-ribitylamino)uracil. 5-Amino-6-(5'-phospho-D-ribitylamino)uracil + H2O <=> 5-Amino-6-(1-D-ribitylamino)uracil + Orthophosphate (R07280, EC 3.1.3.104). Catalysed by 5-amino-6-(5-phospho-D-ribitylamino)uracil phosphatase: J9537_08815.
* Riboflavin <=> FMN. ATP + Riboflavin <=> ADP + FMN (R00549, EC 2.7.1.26). Catalysed by riboflavin kinase / FMN adenylyltransferase: ribF (J9537_09460).
* FMN <=> FAD. ATP + FMN <=> Diphosphate + FAD (R00161, EC 2.7.7.2). Catalysed by riboflavin kinase / FMN adenylyltransferase: ribF.
* 1,4-Dihydroxy-2-naphthoate + all-trans-Polyprenyl diphosphate <=> Demethylmenaquinol. all-trans-Polyprenyl diphosphate + 1,4-Dihydroxy-2-naphthoate <=> Demethylmenaquinol + Diphosphate + CO2 (R10757, EC 2.5.1.74). Catalysed by 1,4-dihydroxy-2-naphthoate polyprenyltransferase: J9537_02880, J9537_07310, menA (J9537_20265), menA (J9537_20270).
* D-Fructose 6-phosphate <=> D-Mannose 6-phosphate. D-Mannose 6-phosphate <=> D-Fructose 6-phosphate (R00772, EC 5.3.1.8). Catalysed by mannose-6-phosphate isomerase: J9537_02585, manA (J9537_10745), J9537_15960.
* 2-C-Methyl-D-erythritol 4-phosphate <=> 4-(Cytidine 5'-diphospho)-2-C-methyl-D-erythritol. 2-C-Methyl-D-erythritol 4-phosphate + CTP <=> 4-(Cytidine 5'-diphospho)-2-C-methyl-D-erythritol + Diphosphate (R05633, EC 2.7.7.60). Catalysed by 2-C-methyl-D-erythritol 4-phosphate cytidylyltransferase: J9537_10060.
* 4-(Cytidine 5'-diphospho)-2-C-methyl-D-erythritol <=> 2-Phospho-4-(cytidine 5'-diphospho)-2-C-methyl-D-erythritol. 4-(Cytidine 5'-diphospho)-2-C-methyl-D-erythritol + ATP <=> 2-Phospho-4-(cytidine 5'-diphospho)-2-C-methyl-D-erythritol + ADP (R05634, EC 2.7.1.148). Catalysed by 4-diphosphocytidyl-2-C-methyl-D-erythritol kinase: J9537_01130.
* Uroporphyrinogen III <=> Precorrin 2. 2 S-Adenosyl-L-methionine + Uroporphyrinogen III <=> 2 S-Adenosyl-L-homocysteine + Precorrin 2 (R03194, EC 2.1.1.107). Catalysed by uroporphyrinogen III methyltransferase / synthase: cobA.
* Precorrin 2 <=> Sirohydrochlorin. Precorrin 2 + NAD+ <=> Sirohydrochlorin + NADH + H+ (R03947, EC 1.3.1.76). Catalysed by precorrin-2 dehydrogenase: J9537_06295.
* Anthraniloyl-CoA <=> 2-Methylquinolin-4-ol. Anthraniloyl-CoA + 2 Malonyl-CoA <=> 2-Methylquinolin-4-ol + 3 CO2 + 3 CoA (R12049, EC 2.3.1.-). Catalysed by acyl carrier protein: acpP (J9537_01530), J9537_09835.
* Indoleglycerol phosphate <=> Indole. Indoleglycerol phosphate <=> Indole + D-Glyceraldehyde 3-phosphate (R02340, EC 4.2.1.20). Catalysed by tryptophan synthase alpha chain: trpA; tryptophan synthase beta chain: trpB.
* L-Methionine <=> S-Adenosyl-L-methionine. Orthophosphate + Diphosphate + S-Adenosyl-L-methionine <=> ATP + L-Methionine + H2O (R00177, EC 2.5.1.6). Catalysed by S-adenosylmethionine synthetase: metK (J9537_12885).
* Acetyl-CoA + Oxaloacetate <=> Citrate. Citrate + CoA <=> Acetyl-CoA + H2O + Oxaloacetate (R00351, EC 2.3.3.1, 2.3.3.5). Catalysed by citrate synthase: J9537_09090.
* Citrate <=> cis-Aconitate. Citrate <=> cis-Aconitate + H2O (R01325, EC 4.2.1.3). Catalysed by aconitate hydratase: acnA (J9537_09095).
* cis-Aconitate <=> Isocitrate. Isocitrate <=> cis-Aconitate + H2O (R01900, EC 4.2.1.3). Catalysed by aconitate hydratase: acnA.
* 2-Dehydropantoate <=> (R)-Pantoate. (R)-Pantoate + NADP+ <=> 2-Dehydropantoate + NADPH + H+ (R02472, EC 1.1.1.169). Catalysed by 2-dehydropantoate 2-reductase: J9537_05315.
* L-Aspartate <=> beta-Alanine. L-Aspartate <=> beta-Alanine + CO2 (R00489, EC 4.1.1.15). Catalysed by glutamate decarboxylase: J9537_02910, J9537_13460, J9537_19090.
* Prephenate <=> Phenylpyruvate. Prephenate <=> Phenylpyruvate + H2O + CO2 (R01373, EC 4.2.1.51). Catalysed by prephenate dehydratase: pheA (J9537_07760).
* Phenylpyruvate <=> L-Phenylalanine. L-Phenylalanine + 2-Oxoglutarate <=> Phenylpyruvate + L-Glutamate (R00694, EC 2.6.1.9). Catalysed by histidinol-phosphate aminotransferase: J9537_04025.
* L-Arogenate <=> L-Phenylalanine. L-Arogenate <=> L-Phenylalanine + H2O + CO2 (R00691, EC 4.2.1.51). Catalysed by prephenate dehydratase: pheA.
* L-Glutamate + L-Cysteine => gamma-L-Glutamyl-L-cysteine. ATP + L-Glutamate + L-Cysteine <=> ADP + Orthophosphate + gamma-L-Glutamyl-L-cysteine (R00894, EC 6.3.2.2). Catalysed by glutamate---cysteine ligase: gshAB (J9537_01565).
* trans,trans-Farnesyl diphosphate <=> di-trans,poly-cis-Undecaprenyl diphosphate. trans,trans-Farnesyl diphosphate + 8 Isopentenyl diphosphate <=> di-trans,poly-cis-Undecaprenyl diphosphate + 8 Diphosphate (R06447, EC 2.5.1.31). Catalysed by undecaprenyl diphosphate synthase: J9537_09530.
* Acyl-carrier protein + Malonyl-CoA <=> Malonyl-[acyl-carrier protein]. Malonyl-CoA + Acyl-carrier protein <=> CoA + Malonyl-[acyl-carrier protein] (R01626, EC 2.3.1.39). Catalysed by [acyl-carrier-protein] S-malonyltransferase: fabD (J9537_09830).
* Acetyl-CoA <=> Malonyl-CoA. ATP + Acetyl-CoA + HCO3- <=> ADP + Orthophosphate + Malonyl-CoA (R00742, EC 6.4.1.2). Catalysed by acetyl-CoA carboxylase, biotin carboxylase subunit: J9537_09805; acetyl-CoA carboxylase carboxyl transferase subunit alpha: J9537_09795; acetyl-CoA carboxylase carboxyl transferase subunit beta: J9537_09800; acetyl-CoA carboxylase biotin carboxyl carrier protein: accB (J9537_09815).
* cis-beta-D-Glucosyl-2-hydroxycinnamate <=> cis-2-Hydroxycinnamate. cis-beta-D-Glucosyl-2-hydroxycinnamate + H2O <=> cis-2-Hydroxycinnamate + D-Glucose (R04998, EC 3.2.1.21). Catalysed by beta-glucosidase: J9537_19435; beta-glucosidase: J9537_02565.
* Malonyl-CoA <=> Dodecanoyl-[acyl-carrier protein]. Malonyl-CoA + Acetyl-CoA <=> Dodecanoyl-[acyl-carrier protein] (R11671). Catalysed by 3-oxoacyl-[acyl-carrier protein] reductase: J9537_00435, J9537_00750, J9537_03870, fabG (J9537_09825); enoyl-[acyl-carrier protein] reductase I: fabI (J9537_07390); [acyl-carrier-protein] S-malonyltransferase: fabD.
* Oxaloacetate <=> Phosphoenolpyruvate. ATP + Oxaloacetate <=> ADP + Phosphoenolpyruvate + CO2 (R00341, EC 4.1.1.49). Catalysed by phosphoenolpyruvate carboxykinase (ATP): J9537_07700.
* Phosphoenolpyruvate + Glycerone <=> Pyruvate + Glycerone phosphate (R01012, EC 2.7.1.121). Catalysed by phosphoenolpyruvate---glycerone phosphotransferase subunit DhaK: dhaK (J9537_02190), dhaK (J9537_15595).
* Pyruvate <=> Phosphoenolpyruvate. ATP + Pyruvate <=> ADP + Phosphoenolpyruvate (R00200, EC 2.7.1.40). Catalysed by pyruvate kinase: pyk (J9537_08790).
* Pyruvate <=> Acetyl-CoA. Pyruvate + CoA + NAD+ <=> Acetyl-CoA + CO2 + NADH + H+ (R00209, EC 1.2.1.104). Catalysed by pyruvate dehydrogenase E1 component subunit alpha: pdhA (J9537_08135); pyruvate dehydrogenase E1 component subunit beta: J9537_08130; dihydrolipoyl dehydrogenase: lpdA; pyruvate dehydrogenase E2 component (dihydrolipoyllysine-residue acetyltransferase): J9537_00460, J9537_08125.
* Pyruvate <=> Acetyl-CoA. 2 Reduced ferredoxin + Acetyl-CoA + CO2 + 2 H+ <=> 2 Oxidized ferredoxin + Pyruvate + CoA (R01196, EC 1.2.7.1). Catalysed by pyruvate-ferredoxin/flavodoxin oxidoreductase: nifJ (J9537_08000), nifJ (J9537_08540).
* L-Tyrosine <=> 3-(4-Hydroxyphenyl)pyruvate. L-Tyrosine + 2-Oxoglutarate <=> 3-(4-Hydroxyphenyl)pyruvate + L-Glutamate (R00734, EC 2.6.1.9). Catalysed by histidinol-phosphate aminotransferase: J9537_04025.
* Dimethylallyl diphosphate <=> tRNA containing 6-isopentenyladenosine. Dimethylallyl diphosphate + tRNA adenine <=> Diphosphate + tRNA containing 6-isopentenyladenosine (R01122, EC 2.5.1.75). Catalysed by tRNA dimethylallyltransferase: miaA (J9537_05760).

Name of this pathway: Biosynthesis of secondary metabolites - Enterococcus raffinosus
KEGG pathway eraf01110
Class: Pathway map
